Citric Acid Cycle in Heyndrickxia coagulans DSM 1 = ATCC 7050
Subsystem of KBase model GCF_000832905.1, a genome-scale metabolic model of Heyndrickxia coagulans DSM 1 = ATCC 7050. It holds 3 reactions and 4 genes.
The model file names no subsystems; reactions are grouped by the subsystem or pathway that their identifiers have in BiGG, VMH, KEGG or MetaCyc, so a group may be only a fragment of its pathway.

1. fumarate reductase, EC 1.3.99.1
   Fumarate + 2-Demethylmenaquinol 8 ⇌ Succinate + 2-Demethylmenaquinone 8  (cytosol)
   Genes: sdhA [BF29_RS04925] or BF29_RS04930 or (sdhA [BF29_RS04925] and sdhB [BF29_RS04920])

2. fumarate reductase, EC 1.3.99.1
   Fumarate + Menaquinol 8 ⇌ Succinate + Menaquinone 8  (cytosol)
   Genes: sdhA [BF29_RS04925] or BF29_RS04930 or (sdhA [BF29_RS04925] and sdhB [BF29_RS04920])

3. Malate dehydrogenase (menaquinone 8 as acceptor), EC 1.1.99.16
   L-Malate + Menaquinone 8 → Oxaloacetate + Menaquinol 8  (cytosol)
   Genes: BF29_RS10805

Genes: sdhA, BF29_RS04930, sdhB, BF29_RS10805